Pathway: Microbial metabolism in diverse environments - Azospirillum lipoferum (part 3 of 3)
KEGG pathway ali01120
Organism: Azospirillum lipoferum (Prokaryotes > Bacteria > Alphaproteobacteria > Azospirillum)
The steps and any description are KEGG's general ones. This genome's genes are matched to them by orthology.

Further reactions
D-Glucose 1-phosphate <=> UDP-glucose. UTP + D-Glucose 1-phosphate <=> Diphosphate + UDP-glucose (R00289, EC 2.7.7.9). Catalysed by UTP--glucose-1-phosphate uridylyltransferase: galU (AZOLI_p40163).
UDP-glucose <=> UDP-glucuronate. UDP-glucose + H2O + 2 NAD+ <=> UDP-glucuronate + 2 NADH + 2 H+ (R00286, EC 1.1.1.22). Catalysed by UDPglucose 6-dehydrogenase: rkpK1 (AZOLI_p40164), rkpK2 (AZOLI_p60193).
4-Carboxy-4-hydroxy-2-oxoadipate <=> Pyruvate + Oxaloacetate. 4-Carboxy-4-hydroxy-2-oxoadipate <=> Oxaloacetate + Pyruvate (R00350, EC 4.1.3.17). Catalysed by 4-hydroxy-4-methyl-2-oxoglutarate aldolase: AZOLI_0345, AZOLI_2376, ligK.
O-Phospho-L-serine <=> L-Serine. O-Phospho-L-serine + H2O <=> L-Serine + Orthophosphate (R00582, EC 3.1.3.3). Catalysed by phosphoserine phosphatase: serB (AZOLI_2240).
Ethanol <=> Acetaldehyde. Ethanol + NAD+ <=> Acetaldehyde + NADH + H+ (R00754, EC 1.1.1.1). Catalysed by S-(hydroxymethyl)glutathione dehydrogenase / alcohol dehydrogenase: frmA; acetaldehyde dehydrogenase / alcohol dehydrogenase: adhE2, adhE; alcohol dehydrogenase, propanol-preferring: AZOLI_p30374; alcohol / (R,R)-butanediol / aldehyde dehydrogenase: Alcohol dehydrogenase.
D-Fructose 1-phosphate <=> Glycerone phosphate. D-Fructose 1-phosphate <=> Glycerone phosphate + D-Glyceraldehyde (R02568, EC 4.1.2.13). Catalysed by fructose-bisphosphate aldolase, class II: cbbA; fructose-bisphosphate aldolase, class I: fbaB.
alpha-D-Glucose <=> beta-D-Glucose (R01602, EC 5.1.3.3). Catalysed by aldose 1-epimerase: conserved protein of unknown function (AZOLI_1148), galM1 (AZOLI_p10528), galM2 (AZOLI_p50370).
beta-D-Glucose <=> beta-D-Glucose 6-phosphate. ATP + beta-D-Glucose <=> ADP + beta-D-Glucose 6-phosphate (R01600, EC 2.7.1.2). Catalysed by glucokinase: glk (AZOLI_0164).
alpha-D-Glucose <=> alpha-D-Glucose 6-phosphate. ATP + alpha-D-Glucose <=> ADP + alpha-D-Glucose 6-phosphate (R01786, EC 2.7.1.2). Catalysed by glucokinase: glk.
Butanal <=> Butanoyl-CoA. Butanal + CoA + NAD+ <=> Butanoyl-CoA + NADH + H+ (R01172, EC 1.2.1.10). Catalysed by acetaldehyde dehydrogenase / alcohol dehydrogenase: adhE2, adhE.
Butanoyl-CoA <=> Crotonoyl-CoA. Butanoyl-CoA + FAD <=> FADH2 + Crotonoyl-CoA (R01175, EC 1.3.8.1). Catalysed by butyryl-CoA dehydrogenase: AZOLI_p10028.
Benzoyl phosphate <=> Benzoate. Benzoyl phosphate + H2O <=> Benzoate + Orthophosphate (R01421, EC 3.6.1.7). Catalysed by acylphosphatase: AZOLI_0309.
D-Glucuronate <=> D-Fructuronate (R01482, EC 5.3.1.12). Catalysed by glucuronate isomerase: uxaC.
Pyridoxamine <=> Pyridoxal. Pyridoxamine + H2O + Oxygen <=> Pyridoxal + Ammonia + Hydrogen peroxide (R01710, EC 1.4.3.5). Catalysed by pyridoxamine 5'-phosphate oxidase: pdxH (AZOLI_0845).
Pyridoxine <=> Pyridoxal. Pyridoxine + Oxygen <=> Pyridoxal + Hydrogen peroxide (R01711, EC 1.4.3.5). Catalysed by pyridoxamine 5'-phosphate oxidase: pdxH.
L-Homoserine <=> O-Phospho-L-homoserine. ATP + L-Homoserine <=> ADP + O-Phospho-L-homoserine (R01771, EC 2.7.1.39). Catalysed by homoserine kinase type II: thrB (AZOLI_1311).
O-Phospho-L-homoserine <=> L-Threonine. O-Phospho-L-homoserine + H2O <=> L-Threonine + Orthophosphate (R01466, EC 4.2.3.1). Catalysed by threonine synthase: thrC (AZOLI_0796).
L-Threonine <=> Glycine. L-Threonine <=> Glycine + Acetaldehyde (R00751, EC 4.1.2.48). Catalysed by threonine aldolase: AZOLI_p40051.
L-Homoserine <=> L-Aspartate 4-semialdehyde. L-Homoserine + NAD+ <=> L-Aspartate 4-semialdehyde + NADH + H+ (R01773, EC 1.1.1.3). Catalysed by homoserine dehydrogenase: hom (AZOLI_1546).
L-Homoserine <=> L-Aspartate 4-semialdehyde. L-Homoserine + NADP+ <=> L-Aspartate 4-semialdehyde + NADPH + H+ (R01775, EC 1.1.1.3). Catalysed by homoserine dehydrogenase: hom.
L-Homoserine <=> O-Succinyl-L-homoserine. Succinyl-CoA + L-Homoserine <=> CoA + O-Succinyl-L-homoserine (R01777, EC 2.3.1.46). Catalysed by homoserine O-acetyltransferase/O-succinyltransferase: metX (AZOLI_p10367), AZOLI_p10655.
(S)-Lactate <=> Pyruvate. (S)-Lactate + NAD+ <=> Pyruvate + NADH + H+ (R00703, EC 1.1.1.27). Catalysed by L-lactate dehydrogenase: ldh (AZOLI_2908).
2,4-Diketo-3-deoxy-L-fuconate <=> (S)-Lactate. 2,4-Diketo-3-deoxy-L-fuconate + H2O <=> (S)-Lactate + Pyruvate (R10691, EC 3.7.1.26). Catalysed by 2,4-didehydro-3-deoxy-L-rhamnonate hydrolase: AZOLI_p50152.
D-Mannonate <=> D-Fructuronate. D-Mannonate + NAD+ <=> D-Fructuronate + NADH + H+ (R02454, EC 1.1.1.57). Catalysed by fructuronate reductase: uxuB1 (AZOLI_p20265), uxuB2 (AZOLI_p50104).
N-Succinyl-LL-2,6-diaminoheptanedioate <=> LL-2,6-Diaminoheptanedioate. N-Succinyl-LL-2,6-diaminoheptanedioate + H2O <=> Succinate + LL-2,6-Diaminoheptanedioate (R02734, EC 3.5.1.18). Catalysed by succinyl-diaminopimelate desuccinylase: dapE (AZOLI_0361), AZOLI_p50269.
LL-2,6-Diaminoheptanedioate <=> meso-2,6-Diaminoheptanedioate (R02735, EC 5.1.1.7). Catalysed by diaminopimelate epimerase: dapF (AZOLI_0694).
meso-2,6-Diaminoheptanedioate <=> L-Lysine. meso-2,6-Diaminoheptanedioate <=> L-Lysine + CO2 (R00451, EC 4.1.1.20). Catalysed by diaminopimelate decarboxylase: lysA (AZOLI_p40216).
L-Fuculose 1-phosphate <=> (S)-Lactaldehyde + Glycerone phosphate. L-Fuculose 1-phosphate <=> Glycerone phosphate + (S)-Lactaldehyde (R02262, EC 4.1.2.17). Catalysed by L-fuculose-phosphate aldolase: fucA (AZOLI_0638).
D-Fructose <=> D-Fructose 1-phosphate. Protein N(pi)-phospho-L-histidine + D-Fructose <=> Protein histidine + D-Fructose 1-phosphate (R03232, EC 2.7.1.202). Catalysed by fructose PTS system EIIBC or EIIC component: fruA (AZOLI_p30559).
2-Carboxy-2,5-dihydro-5-oxofuran-2-acetate <=> 3-Carboxy-cis,cis-muconate (R03307, EC 5.5.1.2). Catalysed by 3-carboxy-cis,cis-muconate cycloisomerase: pcaB (AZOLI_p40029).
2-Carboxy-2,5-dihydro-5-oxofuran-2-acetate <=> 2-Oxo-2,3-dihydrofuran-5-acetate. 2-Carboxy-2,5-dihydro-5-oxofuran-2-acetate <=> 2-Oxo-2,3-dihydrofuran-5-acetate + CO2 (R03470, EC 4.1.1.44). Catalysed by 4-carboxymuconolactone decarboxylase: pcaC (AZOLI_p40028).
D-Allose 6-phosphate <=> D-Allulose 6-phosphate (R09030, EC 5.3.1.6). Catalysed by ribose 5-phosphate isomerase B: rpiB.
3-Hydroxy-3-(4-methylpent-3-en-1-yl)glutaryl-CoA <=> 7-Methyl-3-oxo-6-octenoyl-CoA. 3-Hydroxy-3-(4-methylpent-3-en-1-yl)glutaryl-CoA <=> 7-Methyl-3-oxo-6-octenoyl-CoA + Acetate (R08090, EC 4.1.3.4). Catalysed by hydroxymethylglutaryl-CoA lyase: hmgL1 (AZOLI_p10024), hmgL2 (AZOLI_p20451).
7-Methyl-3-oxo-6-octenoyl-CoA <=> 5-Methylhex-4-enoyl-CoA + Acetyl-CoA. 7-Methyl-3-oxo-6-octenoyl-CoA + CoA <=> 5-Methylhex-4-enoyl-CoA + Acetyl-CoA (R08091, EC 2.3.1.16). Catalysed by acetyl-CoA acyltransferase: phbA1.
(2E)-5-Methylhexa-2,4-dienoyl-CoA <=> 3-Hydroxy-5-methylhex-4-enoyl-CoA. (2E)-5-Methylhexa-2,4-dienoyl-CoA + H2O <=> 3-Hydroxy-5-methylhex-4-enoyl-CoA (R08093, EC 4.2.1.17). Catalysed by enoyl-CoA hydratase: paaF1.
5-Methyl-3-oxo-4-hexenoyl-CoA <=> 3-Methylcrotonyl-CoA. 5-Methyl-3-oxo-4-hexenoyl-CoA + CoA <=> 3-Methylcrotonyl-CoA + Acetyl-CoA (R08095, EC 2.3.1.16). Catalysed by acetyl-CoA acyltransferase: phbA1.
2-Chloromaleylacetate <=> 2-Maleylacetate. 2-Chloromaleylacetate + NADH <=> 2-Maleylacetate + NAD+ + Cl- (R05355, EC 1.3.1.32). Catalysed by maleylacetate reductase: AZOLI_p10977.
2-Aminoethylphosphonate <=> Phosphonoacetaldehyde. 2-Aminoethylphosphonate + Pyruvate <=> Phosphonoacetaldehyde + L-Alanine (R04152, EC 2.6.1.37). Catalysed by 2-aminoethylphosphonate-pyruvate transaminase: AZOLI_p20203.
O-Phospho-L-serine <=> 3-Phosphonooxypyruvate. O-Phospho-L-serine + 2-Oxoglutarate <=> 3-Phosphonooxypyruvate + L-Glutamate (R04173, EC 2.6.1.52). Catalysed by phosphoserine aminotransferase: serC (AZOLI_p30197).
2,3,4,5-Tetrahydrodipicolinate <=> (2S,4S)-4-Hydroxy-2,3,4,5-tetrahydrodipicolinate. 2,3,4,5-Tetrahydrodipicolinate + NAD+ + H2O <=> (2S,4S)-4-Hydroxy-2,3,4,5-tetrahydrodipicolinate + NADH + H+ (R04198, EC 1.17.1.8). Catalysed by 4-hydroxy-tetrahydrodipicolinate reductase: dapB (AZOLI_p40643).
2,3,4,5-Tetrahydrodipicolinate <=> (2S,4S)-4-Hydroxy-2,3,4,5-tetrahydrodipicolinate. 2,3,4,5-Tetrahydrodipicolinate + NADP+ + H2O <=> (2S,4S)-4-Hydroxy-2,3,4,5-tetrahydrodipicolinate + NADPH + H+ (R04199, EC 1.17.1.8). Catalysed by 4-hydroxy-tetrahydrodipicolinate reductase: dapB.
3-Chloro-cis,cis-muconate <=> Protoanemonin. 3-Chloro-cis,cis-muconate <=> Protoanemonin + Hydrochloric acid + CO2 (R05390, EC 5.5.1.1). Catalysed by muconate cycloisomerase: catB.
Protoanemonin <=> cis-Acetylacrylate. Protoanemonin + H2O <=> cis-Acetylacrylate (R05510, EC 3.1.1.45). Catalysed by carboxymethylenebutenolidase: AZOLI_1225.
2-Bromomaleylacetate <=> 2-Maleylacetate. 2-Bromomaleylacetate + NADH + H+ <=> 2-Maleylacetate + NAD+ + Bromide (R07781, EC 1.3.1.32). Catalysed by maleylacetate reductase: AZOLI_p10977.
2,3,4,5-Tetrahydrodipicolinate <=> N-Succinyl-2-L-amino-6-oxoheptanedioate. Succinyl-CoA + 2,3,4,5-Tetrahydrodipicolinate + H2O <=> CoA + N-Succinyl-2-L-amino-6-oxoheptanedioate (R04365, EC 2.3.1.117). Catalysed by 2,3,4,5-tetrahydropyridine-2,6-dicarboxylate N-succinyltransferase: dapD (AZOLI_0362).
N-Succinyl-LL-2,6-diaminoheptanedioate <=> N-Succinyl-2-L-amino-6-oxoheptanedioate. N-Succinyl-LL-2,6-diaminoheptanedioate + 2-Oxoglutarate <=> N-Succinyl-2-L-amino-6-oxoheptanedioate + L-Glutamate (R04475, EC 2.6.1.17). Catalysed by acetylornithine/N-succinyldiaminopimelate aminotransferase: argD (AZOLI_0275); N-succinyldiaminopimelate aminotransferase: AZOLI_p30361.
cis-4-Carboxymethylenebut-2-en-4-olide <=> 2-Maleylacetate. cis-4-Carboxymethylenebut-2-en-4-olide + H2O <=> 2-Maleylacetate (R03893, EC 3.1.1.45). Catalysed by carboxymethylenebutenolidase: AZOLI_1225.
Ethanol <=> Acetaldehyde. Ethanol + 2 Ferricytochrome c <=> 2 Ferrocytochrome c + Acetaldehyde + 2 H+ (R05198, EC 1.1.2.8). Catalysed by alcohol dehydrogenase (cytochrome c): AZOLI_p20241, exaA (AZOLI_p20409).
2-Chloroethanol <=> Chloroacetaldehyde. 2-Chloroethanol + 2 Ferricytochrome c <=> Chloroacetaldehyde + 2 Ferrocytochrome c + 2 H+ (R05285, EC 1.1.2.8). Catalysed by alcohol dehydrogenase (cytochrome c): AZOLI_p20241, exaA.
Chloroacetaldehyde <=> Chloroacetic acid. Chloroacetaldehyde + NAD+ + H2O <=> Chloroacetic acid + NADH + H+ (R05286, EC 1.2.1.3). Catalysed by aldehyde dehydrogenase (NAD+): AZOLI_p10926.
Chloroacetic acid <=> Glycolate. Chloroacetic acid + H2O <=> Glycolate + Hydrochloric acid (R05287, EC 3.8.1.2). Catalysed by 2-haloacid dehalogenase: AZOLI_p10930.
2-Chloroethanol <=> Chloroacetaldehyde. 2-Chloroethanol + 2 Ferricytochrome cL <=> Chloroacetaldehyde + 2 Ferrocytochrome cL + 2 H+ (R09128, EC 1.1.2.7). Catalysed by methanol dehydrogenase (cytochrome c) subunit 1: moxF1; methanol dehydrogenase (cytochrome c) subunit 2: moxI.
4-Methylmuconolactone <=> 3-Methyl-cis,cis-hexadienedioate (R05300, EC 5.5.1.1). Catalysed by muconate cycloisomerase: catB.
trans-3-Chloro-2-propene-1-ol <=> trans-3-Chloroallyl aldehyde. trans-3-Chloro-2-propene-1-ol + NAD+ <=> trans-3-Chloroallyl aldehyde + NADH + H+ (R05233, EC 1.1.1.1). Catalysed by S-(hydroxymethyl)glutathione dehydrogenase / alcohol dehydrogenase: frmA; acetaldehyde dehydrogenase / alcohol dehydrogenase: adhE2, adhE; alcohol dehydrogenase, propanol-preferring: AZOLI_p30374.
trans-3-Chloroallyl aldehyde <=> trans-3-Chloroacrylic acid. trans-3-Chloroallyl aldehyde + H2O <=> trans-3-Chloroacrylic acid + 2 H+ (R05237, EC 1.2.1.3). Catalysed by aldehyde dehydrogenase (NAD+): AZOLI_p10926.
cis-3-Chloro-2-propene-1-ol <=> cis-3-Chloroallyl aldehyde. cis-3-Chloro-2-propene-1-ol + NAD+ <=> cis-3-Chloroallyl aldehyde + NADH + H+ (R05234, EC 1.1.1.1). Catalysed by S-(hydroxymethyl)glutathione dehydrogenase / alcohol dehydrogenase: frmA; acetaldehyde dehydrogenase / alcohol dehydrogenase: adhE2, adhE; alcohol dehydrogenase, propanol-preferring: AZOLI_p30374.
cis-3-Chloroallyl aldehyde <=> cis-3-Chloroacrylic acid. cis-3-Chloroallyl aldehyde + H2O <=> cis-3-Chloroacrylic acid + 2 H+ (R05238, EC 1.2.1.3). Catalysed by aldehyde dehydrogenase (NAD+): AZOLI_p10926.
Fluorene <=> Fluoren-9-ol. Fluorene + Oxygen + NADH + H+ <=> Fluoren-9-ol + NAD+ + H2O (R05422, EC 1.14.12.12, 1.14.12.-). Catalysed by naphthalene 1,2-dioxygenase ferredoxin component: AZOLI_p20647.
Fluorene <=> (+)-(3S,4R)-cis-3,4-Dihydroxy-3,4-dihydrofluorene. Fluorene + Oxygen + NADH + H+ <=> (+)-(3S,4R)-cis-3,4-Dihydroxy-3,4-dihydrofluorene + NAD+ (R05423, EC 1.14.12.12). Catalysed by naphthalene 1,2-dioxygenase ferredoxin component: AZOLI_p20647.
Ethylbenzene <=> Styrene. Ethylbenzene <=> Styrene + 2 H+ (R05424, EC 1.14.12.12). Catalysed by naphthalene 1,2-dioxygenase ferredoxin component: AZOLI_p20647.
Phenylacetaldehyde <=> Phenylacetic acid. Phenylacetaldehyde + NAD+ + H2O <=> Phenylacetic acid + NADH + H+ (R02536, EC 1.2.1.39). Catalysed by phenylacetaldehyde dehydrogenase: feaB (AZOLI_p10975).
Ethylbenzene <=> (S)-1-Phenylethanol. Ethylbenzene + Oxygen + NADH + H+ <=> (S)-1-Phenylethanol + NAD+ + H2O (R05425, EC 1.14.12.12). Catalysed by naphthalene 1,2-dioxygenase ferredoxin component: AZOLI_p20647.
Acetophenone <=> 2-Hydroxyacetophenone. 2 Acetophenone + Oxygen <=> 2 2-Hydroxyacetophenone (R05427, EC 1.14.12.12). Catalysed by naphthalene 1,2-dioxygenase ferredoxin component: AZOLI_p20647.
Benzoylacetyl-CoA <=> Benzoyl-CoA. Benzoylacetyl-CoA + CoA <=> Benzoyl-CoA + Acetyl-CoA (R05506, EC 2.3.1.16). Catalysed by acetyl-CoA acyltransferase: phbA1.
(S)-1-Phenylethanol <=> Acetophenone. (S)-1-Phenylethanol + Oxygen + NADH + H+ <=> Acetophenone + NAD+ + 2 H2O (R05426, EC 1.14.12.12). Catalysed by naphthalene 1,2-dioxygenase ferredoxin component: AZOLI_p20647.
3-(3-Hydroxyphenyl)propanoic acid <=> 3-(2,3-Dihydroxyphenyl)propanoate. 3-(3-Hydroxyphenyl)propanoic acid + Oxygen + NADH + H+ <=> 3-(2,3-Dihydroxyphenyl)propanoate + H2O + NAD+ (R06786, EC 1.14.13.127). Catalysed by 3-(3-hydroxy-phenyl)propionate hydroxylase: AZOLI_2571.
Phenylpropanoate <=> cis-3-(Carboxy-ethyl)-3,5-cyclo-hexadiene-1,2-diol. Phenylpropanoate + Oxygen + NADH + H+ <=> cis-3-(Carboxy-ethyl)-3,5-cyclo-hexadiene-1,2-diol + NAD+ (R06782, EC 1.14.12.19). Catalysed by 3-phenylpropionate/trans-cinnamate dioxygenase ferredoxin reductase component: AZOLI_p11027, AZOLI_p20650.
4-Chlorocatechol <=> 3-Chloro-cis,cis-muconate. 4-Chlorocatechol + Oxygen <=> 3-Chloro-cis,cis-muconate (R04258, EC 1.13.11.1). Catalysed by catechol 1,2-dioxygenase: catA.
cis-2-Chloro-4-carboxymethylenebut-2-en-1,4-olide <=> 2-Chloromaleylacetate. cis-2-Chloro-4-carboxymethylenebut-2-en-1,4-olide + H2O <=> 2-Chloromaleylacetate (R05511, EC 3.1.1.45). Catalysed by carboxymethylenebutenolidase: AZOLI_1225.
trans-4-Carboxymethylenebut-2-en-4-olide <=> 2-Maleylacetate. trans-4-Carboxymethylenebut-2-en-4-olide + H2O <=> 2-Maleylacetate (R06838, EC 3.1.1.45). Catalysed by carboxymethylenebutenolidase: AZOLI_1225.
D-Mannonate <=> 2-Dehydro-3-deoxy-D-gluconate. D-Mannonate <=> 2-Dehydro-3-deoxy-D-gluconate + H2O (R05606, EC 4.2.1.8). Catalysed by mannonate dehydratase: uxuA1 (AZOLI_p20264), uxuA2 (AZOLI_p50109).
2,5-Dichloro-carboxymethylenebut-2-en-4-olide <=> 2,5-Dichloro-4-oxohex-2-enedioate. 2,5-Dichloro-carboxymethylenebut-2-en-4-olide + H2O <=> 2,5-Dichloro-4-oxohex-2-enedioate (R06835, EC 3.1.1.45). Catalysed by carboxymethylenebutenolidase: AZOLI_1225.
2,5-Dichloro-4-oxohex-2-enedioate <=> 2-Chloro-3-oxoadipate. 2,5-Dichloro-4-oxohex-2-enedioate + 2 NADH + 2 H+ <=> 2-Chloro-3-oxoadipate + Hydrochloric acid + 2 NAD+ (R06848, EC 1.3.1.32). Catalysed by maleylacetate reductase: AZOLI_p10977.
1-Methylnaphthalene <=> cis-1,2-Dihydroxy-1,2-dihydro-8-methylnaphthalene. 1-Methylnaphthalene + Oxygen + NADH + H+ <=> cis-1,2-Dihydroxy-1,2-dihydro-8-methylnaphthalene + NAD+ (R06909, EC 1.14.12.12). Catalysed by naphthalene 1,2-dioxygenase ferredoxin component: AZOLI_p20647.
1-Hydroxymethylnaphthalene <=> 1-Naphthaldehyde. 1-Hydroxymethylnaphthalene + NAD+ <=> 1-Naphthaldehyde + NADH + H+ (R06917, EC 1.1.1.1). Catalysed by S-(hydroxymethyl)glutathione dehydrogenase / alcohol dehydrogenase: frmA; acetaldehyde dehydrogenase / alcohol dehydrogenase: adhE2, adhE; alcohol dehydrogenase, propanol-preferring: AZOLI_p30374.
(2-Naphthyl)methanol <=> 2-Naphthaldehyde. (2-Naphthyl)methanol + NAD+ <=> 2-Naphthaldehyde + NADH + H+ (R06927, EC 1.1.1.1). Catalysed by S-(hydroxymethyl)glutathione dehydrogenase / alcohol dehydrogenase: frmA; acetaldehyde dehydrogenase / alcohol dehydrogenase: adhE2, adhE; alcohol dehydrogenase, propanol-preferring: AZOLI_p30374.
(2-Naphthyl)methanol <=> cis-1,2-Dihydroxy-1,2-dihydro-7-hydroxymethylnaphthalene. (2-Naphthyl)methanol + Oxygen + NADH + H+ <=> cis-1,2-Dihydroxy-1,2-dihydro-7-hydroxymethylnaphthalene + NAD+ (R06930, EC 1.14.12.12). Catalysed by naphthalene 1,2-dioxygenase ferredoxin component: AZOLI_p20647.
2-Methylnaphthalene <=> cis-1,2-Dihydroxy-1,2-dihydro-7-methylnaphthalene. 2-Methylnaphthalene + Oxygen + NADH + H+ <=> cis-1,2-Dihydroxy-1,2-dihydro-7-methylnaphthalene + NAD+ (R06937, EC 1.14.12.12). Catalysed by naphthalene 1,2-dioxygenase ferredoxin component: AZOLI_p20647.
2-Phenylacetamide <=> Phenylacetic acid. 2-Phenylacetamide + H2O <=> Phenylacetic acid + Ammonia (R02540, EC 3.5.1.4). Catalysed by amidase: AZOLI_p10966, AZOLI_p10983, AZOLI_p30194.
Anthracene <=> Anthracene-cis-1,2-dihydrodiol. Anthracene + Oxygen + NADH + H+ <=> Anthracene-cis-1,2-dihydrodiol + NAD+ (R07704, EC 1.14.12.12). Catalysed by naphthalene 1,2-dioxygenase ferredoxin component: AZOLI_p20647.
Nitrobenzene <=> Catechol. Nitrobenzene + Oxygen + NADH + H+ <=> Catechol + Nitrite + NAD+ (R07706, EC 1.14.12.23). Catalysed by naphthalene 1,2-dioxygenase ferredoxin component: AZOLI_p20647.
3-Hydroxy-5-oxohexanoate <=> 3-Hydroxy-5-oxohexanoyl-CoA. 3-Hydroxy-5-oxohexanoate + Acetyl-CoA <=> 3-Hydroxy-5-oxohexanoyl-CoA + Acetate (R07832, EC 2.8.3.8). Catalysed by acetate CoA/acetoacetate CoA-transferase alpha subunit: scoA (AZOLI_p40132); acetate CoA/acetoacetate CoA-transferase beta subunit: scoB (AZOLI_p40133).
Benzamide <=> Benzoate. Benzamide + H2O <=> Benzoate + Ammonia (R05590, EC 3.5.1.4). Catalysed by amidase: AZOLI_p10966, AZOLI_p10983, AZOLI_p30194.
Trinitrotoluene <=> 4-Hydroxylamino-2,6-dinitrotoluene. Trinitrotoluene + 2 NADPH + 2 H+ <=> 4-Hydroxylamino-2,6-dinitrotoluene + 2 NADP+ + H2O (R08014, EC 1.-.-.-). Catalysed by N-ethylmaleimide reductase: nemA2 (AZOLI_0549), nemA1 (AZOLI_2460).
2,4-Diamino-6-nitrotoluene <=> 2,4-Diamino-6-hydroxylaminotoluene (R08034, EC 1.12.99.6). Catalysed by hydrogenase large subunit: hupL (AZOLI_p30069); hydrogenase small subunit: hupS (AZOLI_p30068); uptake hydrogenase small subunit: hupU (AZOLI_p30054); uptake hydrogenase large subunit: hupV (AZOLI_p30055), AZOLI_p40342.
Trinitrotoluene <=> 4-Hydroxylamino-2,6-dinitrotoluene. Trinitrotoluene + 2 NADH + 2 H+ <=> 4-Hydroxylamino-2,6-dinitrotoluene + 2 NAD+ + H2O (R08017, EC 1.-.-.-). Catalysed by N-ethylmaleimide reductase: nemA2, nemA1.
Trinitrotoluene <=> 2-Hydroxylamino-4,6-dinitrotoluene. Trinitrotoluene + 2 NADH + 2 H+ <=> 2-Hydroxylamino-4,6-dinitrotoluene + 2 NAD+ + H2O (R08042, EC 1.-.-.-). Catalysed by N-ethylmaleimide reductase: nemA2, nemA1.
3-Fluorocatechol <=> 2-Fluoro-cis,cis-muconate. 3-Fluorocatechol + Oxygen <=> 2-Fluoro-cis,cis-muconate (R08114, EC 1.13.11.1). Catalysed by catechol 1,2-dioxygenase: catA.
5-Fluoromuconolactone <=> 2-Maleylacetate. 5-Fluoromuconolactone + H2O <=> 2-Maleylacetate + Hydrofluoric acid (R08120, EC 3.1.1.45). Catalysed by carboxymethylenebutenolidase: AZOLI_1225.
4-Fluorocatechol <=> 3-Fluoro-cis,cis-muconate. 4-Fluorocatechol + Oxygen <=> 3-Fluoro-cis,cis-muconate (R08115, EC 1.13.11.1). Catalysed by catechol 1,2-dioxygenase: catA.
3-Fluoro-cis,cis-muconate <=> 4-Fluoromuconolactone (R08116, EC 5.5.1.1). Catalysed by muconate cycloisomerase: catB.
4-Fluoromuconolactone <=> 2-Maleylacetate. 4-Fluoromuconolactone + H2O <=> 2-Maleylacetate + Hydrofluoric acid (R08121, EC 3.1.1.45). Catalysed by carboxymethylenebutenolidase: AZOLI_1225.
L-Fucose <=> L-Fucono-1,5-lactone. L-Fucose + NAD+ <=> L-Fucono-1,5-lactone + NADH + H+ (R08926, EC 1.1.1.122). Catalysed by D-threo-aldose 1-dehydrogenase: AZOLI_p20631.
Ethanol <=> Acetaldehyde. Ethanol + 2 Ferricytochrome cL <=> Acetaldehyde + 2 Ferrocytochrome cL + 2 H+ (R09127, EC 1.1.2.7). Catalysed by methanol dehydrogenase (cytochrome c) subunit 1: moxF1; methanol dehydrogenase (cytochrome c) subunit 2: moxI.
Tetrachlorocatechol <=> Tetrachloro-cis,cis-muconate. Tetrachlorocatechol + Oxygen <=> Tetrachloro-cis,cis-muconate (R09134, EC 1.13.11.1). Catalysed by catechol 1,2-dioxygenase: catA.
2,3,5-Trichlorodienelactone <=> 2,3,5-Trichloromaleylacetate. 2,3,5-Trichlorodienelactone + H2O <=> 2,3,5-Trichloromaleylacetate (R09136, EC 3.1.1.45). Catalysed by carboxymethylenebutenolidase: AZOLI_1225.
2,3,5-Trichloromaleylacetate <=> 2,4-Dichloro-3-oxoadipate. 2,3,5-Trichloromaleylacetate + 2 NADH + 2 H+ <=> 2,4-Dichloro-3-oxoadipate + 2 NAD+ + Hydrochloric acid (R09137, EC 1.3.1.32). Catalysed by maleylacetate reductase: AZOLI_p10977.
2,3,5-Trichloromaleylacetate <=> 2,4-Dichloro-3-oxoadipate. 2,3,5-Trichloromaleylacetate + 2 NADPH + 2 H+ <=> 2,4-Dichloro-3-oxoadipate + 2 NADP+ + Hydrochloric acid (R09138, EC 1.3.1.32). Catalysed by maleylacetate reductase: AZOLI_p10977.
Benzo[a]pyrene <=> Benzo[a]pyrene-cis-9,10-dihydrodiol. Benzo[a]pyrene + Oxygen + NADH + H+ <=> Benzo[a]pyrene-cis-9,10-dihydrodiol + NAD+ (R09159, EC 1.14.12.12). Catalysed by naphthalene 1,2-dioxygenase ferredoxin component: AZOLI_p20647.
3-Chloro-2-methyldienelactone <=> 3-Chloro-2-methylmaleylacetate. 3-Chloro-2-methyldienelactone + H2O <=> 3-Chloro-2-methylmaleylacetate (R09220, EC 3.1.1.45). Catalysed by carboxymethylenebutenolidase: AZOLI_1225.
2-Chloro-5-methyl-cis-dienelactone <=> 2-Chloro-5-methylmaleylacetate. 2-Chloro-5-methyl-cis-dienelactone + H2O <=> 2-Chloro-5-methylmaleylacetate (R09222, EC 3.1.1.45). Catalysed by carboxymethylenebutenolidase: AZOLI_1225.
2-Chloro-5-methylmaleylacetate <=> 5-Methylmaleylacetate. 2-Chloro-5-methylmaleylacetate + NADH + H+ <=> 5-Methylmaleylacetate + NAD+ + Hydrochloric acid (R09223, EC 1.3.1.32). Catalysed by maleylacetate reductase: AZOLI_p10977.
5-Methylmaleylacetate <=> 2-Methyl-3-oxoadipate. 5-Methylmaleylacetate + NADH + H+ <=> 2-Methyl-3-oxoadipate + NAD+ (R09224, EC 1.3.1.32). Catalysed by maleylacetate reductase: AZOLI_p10977.
2,4-Dinitrotoluene <=> 4-Methyl-5-nitrocatechol. 2,4-Dinitrotoluene + NADH + Oxygen + H+ <=> 4-Methyl-5-nitrocatechol + NAD+ + Nitrite (R09233, EC 1.14.12.24). Catalysed by naphthalene 1,2-dioxygenase ferredoxin component: AZOLI_p20647.
3,24-Dioxocholest-4-en-26-oyl-CoA <=> 3-Oxochol-4-en-24-oyl-CoA. 3,24-Dioxocholest-4-en-26-oyl-CoA + CoA <=> 3-Oxochol-4-en-24-oyl-CoA + Propanoyl-CoA (R13467, EC 2.3.1.16). Catalysed by acetyl-CoA acyltransferase: phbA1.
3,22-Dioxochol-4-en-24-oyl-CoA <=> 3-Oxopregnene-20-carboxyl-CoA. 3,22-Dioxochol-4-en-24-oyl-CoA + CoA <=> 3-Oxopregnene-20-carboxyl-CoA + Acetyl-CoA (R13471, EC 2.3.1.16). Catalysed by acetyl-CoA acyltransferase: phbA1.
3-[(3aS,4S,5R,7aS)-5-Hydroxy-7a-methyl-1-oxooctahydro-1H-inden-4-yl]-3-oxopropanoyl-CoA <=> (3aS,4S,5R,7aS)-5-Hydroxy-7a-methyl-1-oxooctahydro-1H-indene-4-carboxyl-CoA + Acetyl-CoA. 3-[(3aS,4S,5R,7aS)-5-Hydroxy-7a-methyl-1-oxooctahydro-1H-inden-4-yl]-3-oxopropanoyl-CoA + CoA <=> (3aS,4S,5R,7aS)-5-Hydroxy-7a-methyl-1-oxooctahydro-1H-indene-4-carboxyl-CoA + Acetyl-CoA (R13479, EC 2.3.1.16). Catalysed by acetyl-CoA acyltransferase: phbA1.
9-Carboxy-6-methyl-3,7-dioxononanoyl-CoA <=> 7-Carboxy-4-methyl-5-oxoheptanoyl-CoA. 9-Carboxy-6-methyl-3,7-dioxononanoyl-CoA + CoA <=> 7-Carboxy-4-methyl-5-oxoheptanoyl-CoA + Acetyl-CoA (R13483, EC 2.3.1.16). Catalysed by acetyl-CoA acyltransferase: phbA1.
4-Nitrobenzoate <=> 4-Hydroxylaminobenzoate. 4-Nitrobenzoate + 2 NADPH + 2 H+ <=> 4-Hydroxylaminobenzoate + 2 NADP+ + H2O (R13557, EC 1.7.1.-). Catalysed by 4-nitrobenzoate reductase: AZOLI_p30431.

Other genes on the map
AZOLI_0622: putative acyl-CoA transferase [K01796; EC 5.1.99.4]
kduI1 (AZOLI_p20544): 5-keto 4-deoxyuronate isomerase [K01815; EC 5.3.1.17]
kduI2 (AZOLI_p40492): 5-keto 4-deoxyuronate isomerase [K01815; EC 5.3.1.17]
fdx (AZOLI_1979): 2Fe-2S ferredoxin (FdII) [K04755]
moxJ (AZOLI_p10949): Methanol utilization protein [K16254]
moxG (AZOLI_p10950): Cytochrome c-L [K16255]
AZOLI_p10954: Conserved protein of unknown function [K16256]
AZOLI_p10955: putative Von Willebrand factor type A [MxaC-like] [K16257]
AZOLI_p10956: conserved protein of unknown function [MxaK-like] [K16258]
AZOLI_p10957: conserved protein of unknown function [MxaL-like] [K16259]
AZOLI_p10958: conserved protein of unknown function [MxaD-like] [K16260]
AZOLI_p40494: Putative pectin degradation protein KdgF-like [K26933; EC 4.2.99.25]

Modules complete in this genome
Pentose phosphate pathway, non-oxidative phase, fructose-6P => ribose-5P (M00007)
Denitrification, nitrate => nitrogen (M00529)
Assimilatory nitrate reduction, nitrate => ammonia (M00531)
Nicotinate degradation, nicotinate => fumarate (M00622)
Catechol ortho-cleavage, catechol => 3-oxoadipate (M00568)
Phosphate acetyltransferase-acetate kinase pathway, acetyl-CoA => acetate (M00579)
CAM (Crassulacean acid metabolism), dark (M00168)
Reductive pentose phosphate cycle (Calvin cycle) (M00165)
CAM (Crassulacean acid metabolism), light (M00169)
Nitrogen fixation, nitrogen => ammonia (M00175)
